Vitamin B6 metabolism in Rappaport israeli
Subsystem of 1839807.4 (emmamglass/ProbioticsAndWomensHealth), a genome-scale metabolic model of Rappaport israeli. It holds 12 reactions and 8 genes.
The model file names no subsystems; reactions are grouped by the subsystem or pathway that their identifiers have in BiGG, VMH, KEGG or MetaCyc, so a group may be only a fragment of its pathway.
The model names genes by KEGG entries, such as chj:NCTC10426_01641. These are probably homologs, not this organism's own genes.

1. O-Phospho-4-hydroxy-L-threonine:2-oxoglutarate aminotransferase (rxn03445_c), EC 2.6.1.52
   4-(Phosphonooxy)-threonine + 2-Oxoglutarate ⇌ 2-Oxo-3-hydroxy-4-phosphobutanoate + L-Glutamate  (cytosol)
   Genes: chj:NCTC10426_01641 or dno:DNO_0670

2. PYRIDOXINE-4-DEHYDROGENASE-RXN (rxn38275_c), EC 1.1.1.65
   Pyridoxol + NADP ⇌ Pyridoxal + NADPH + H+  (cytosol)
   Genes: calo:Cal7507_3217

3. Rxnbwi-11.D (rxn38691_c), EC 2.7.1.35
   ATP + Pyridoxal ⇌ Pyridoxal phosphate + ADP + H+  (cytosol)
   Genes: dno:DNO_0929

4. O-Phospho-4-hydroxy-L-threonine phospho-lyase (adding water) (rxn03446_c), EC 4.2.3.1
   H2O + 4-(Phosphonooxy)-threonine → 4-Hydroxy-L-threonine + Phosphate  (cytosol)
   Genes: dsw:QR90_01470 or dwu:DVJ83_14360

5. NAD-dependent threonine 4-phosphate dehydrogenase (rxn03951_c), EC 1.1.1.262
   NAD + 4-(Phosphonooxy)-threonine ⇌ 2-Amino-3-oxo-4-phosphonooxybutyrate + NADH + H+  (cytosol)
   Genes: rhj:HZY79_12550

6. rxn05116 (rxn05116_c)
   H+ + 2-Amino-3-oxo-4-phosphonooxybutyrate → 3-Amino-2-oxopropyl phosphate + CO2  (cytosol)
   Genes: rhj:HZY79_12550

7. 2.7.1.35 (Plastidal) (rxn38692_c), EC 2.7.1.-
   ATP + Pyridoxol ⇌ Pyridoxine phosphate + ADP + H+  (cytosol)
   Genes: dno:DNO_0929

8. 1.4.3.5 (Plastidal) (rxn38693_c)
   O2 + Pyridoxine phosphate → Pyridoxal phosphate + H2O2  (cytosol)
   Genes: chj:NCTC10426_01223

9. 2.7.1.35 (Plastidal) (rxn38694_c)
   PM + ATP ⇌ Pyridoxamine phosphate + ADP + H+  (cytosol)
   Genes: dno:DNO_0929

10. 1.4.3.5 (Plastidal) (rxn31960_c)
   H2O + O2 + Pyridoxamine phosphate → NH3 + Pyridoxal phosphate + H2O2  (cytosol)
   Genes: chj:NCTC10426_01223

11. Pyridoxine:oxygen oxidoreductase (deaminating) (rxn01252_c), EC 1.1.3.12, 1.4.3.5
   O2 + Pyridoxol → H2O2 + Pyridoxal  (cytosol)
   Genes: chj:NCTC10426_01223

12. Pyridoxamine:oxygen oxidoreductase (deaminating) (rxn01251_c), EC 1.4.3.5
   PM + H2O + O2 → NH3 + H2O2 + Pyridoxal  (cytosol)
   Genes: chj:NCTC10426_01223

Genes: chj:NCTC10426_01641, dno:DNO_0670, calo:Cal7507_3217, dsw:QR90_01470, dwu:DVJ83_14360, rhj:HZY79_12550, dno:DNO_0929, chj:NCTC10426_01223